A KEGG organism pathway
Organism: Staphylococcus aureus subsp. aureus ST398 (MRSA) (Prokaryotes > Bacteria > Bacilli > Staphylococcus)
Projected from a reference pathway through KEGG orthologs, so not all of it need apply to this organism.

## Reactions
- D-Glucose 1-phosphate => UDP-glucose. UTP + D-Glucose 1-phosphate <=> Diphosphate + UDP-glucose (R00289, EC 2.7.7.9). Catalysed by UTP--glucose-1-phosphate uridylyltransferase: galU (SAPIG2549).
- D-Glucose 1-phosphate <=> D-Glucose 6-phosphate (R08639, EC 5.4.2.2). Catalysed by phosphoglucomutase: SAPIG2547.
- D-Glucose => D-Glucose 6-phosphate. ATP + D-Glucose <=> ADP + D-Glucose 6-phosphate (R00299, EC 2.7.1.2). Catalysed by glucokinase: SAPIG1612.
- D-Glucose 6-phosphate <=> D-Fructose 6-phosphate (R00771, EC 5.3.1.9). Catalysed by glucose-6-phosphate isomerase: pgi (SAPIG0945).
- alpha,alpha'-Trehalose 6-phosphate => D-Glucose + D-Glucose 6-phosphate. H2O + alpha,alpha'-Trehalose 6-phosphate <=> D-Glucose + D-Glucose 6-phosphate (R00837, EC 3.2.1.93). Catalysed by trehalose-6-phosphate hydrolase: treC (SAPIG0541).
- alpha,alpha-Trehalose => alpha,alpha'-Trehalose 6-phosphate. alpha,alpha-Trehalose + Protein N(pi)-phospho-L-histidine <=> alpha,alpha'-Trehalose 6-phosphate + Protein histidine (R02780, EC 2.7.1.201). Catalysed by sugar PTS system EIIA component: SAPIG1423; trehalose PTS system EIIBC or EIIBCA component: treP (SAPIG0540).
- 6-Phospho-beta-D-glucosyl-(1,4)-D-glucose => D-Glucose 6-phosphate + D-Glucose. 6-Phospho-beta-D-glucosyl-(1,4)-D-glucose + H2O <=> D-Glucose + D-Glucose 6-phosphate (R00839, EC 3.2.1.86). Catalysed by 6-phospho-beta-glucosidase: SAPIG0280.
- Maltose => D-Glucose. Maltose + H2O <=> 2 D-Glucose (R00028, EC 3.2.1.20). Catalysed by alpha-glucosidase: SAPIG1573.
- Maltose => Maltose 6'-phosphate. Protein N(pi)-phospho-L-histidine + Maltose <=> Protein histidine + Maltose 6'-phosphate (R04111, EC 2.7.1.208). Catalysed by alpha-glucoside PTS system EIICB component: SAPIG2374; sugar PTS system EIIA component: SAPIG1423; maltose/glucose PTS system EIICB component: SAPIG0254.
- Sucrose => D-Glucose + D-Fructose. Sucrose + H2O <=> D-Fructose + D-Glucose (R00801, EC 3.2.1.20, 3.2.1.26). Catalysed by alpha-glucosidase: SAPIG1573; beta-fructofuranosidase: SAPIG2078.
- D-Fructose => D-Fructose 6-phosphate. ATP + D-Fructose <=> ADP + D-Fructose 6-phosphate (R00760, EC 2.7.1.4). Catalysed by fructokinase: SAPIG2077.
- Sucrose => Sucrose 6-phosphate. Sucrose + Protein N(pi)-phospho-L-histidine <=> Sucrose 6-phosphate + Protein histidine (R00811, EC 2.7.1.211). Catalysed by sucrose PTS system EIIBCA or EIIBC component: SAPIG0210, SAPIG2432.
- Sucrose 6-phosphate => D-Fructose + D-Glucose 6-phosphate. Sucrose 6-phosphate + H2O <=> D-Fructose + D-Glucose 6-phosphate (R03921, EC 3.2.1.26). Catalysed by beta-fructofuranosidase: SAPIG2078.

The pathway described above: Starch and sucrose metabolism - Staphylococcus aureus subsp. aureus ST398 (MRSA)
KEGG pathway sug00500
Class: Metabolism > Carbohydrate metabolism
